L-proline biosynthesis I in Lachnobacterium bovis NK4B19
Subsystem of Lachnobacterium_bovis_NK4B19_[LacbovNK4B19_FD]-draft (thh32/MiMiC2), a genome-scale metabolic model of Lachnobacterium bovis NK4B19. It holds 7 reactions and 2 genes.

1. trans-4-Hydroxy-L-proline:NAD+ 5-oxidoreductase, EC 1.5.1.2
   NAD + trans-4-Hydroxy-L-proline => 2 H+ + NADH + 3-Hydroxy-L-1-pyrroline-5-carboxylate  (cytosol)
   Genes: scaffold00009_25119_24328
   KEGG R03291; MetaNetX MNXR100698

2. trans-4-Hydroxy-L-proline:NADP+ 5-oxidoreductase, EC 1.5.1.2
   NADP + trans-4-Hydroxy-L-proline => 2 H+ + NADPH + 3-Hydroxy-L-1-pyrroline-5-carboxylate  (cytosol)
   Genes: scaffold00009_25119_24328
   KEGG R03293; MetaNetX MNXR100699

3. L-glutamate-5-semialdehyde:NADP+ 5-oxidoreductase (phosphorylating), EC 1.2.1.41
   H+ + NADPH + L-Glutamyl 5-phosphate => Phosphate + NADP + L-Glutamate5-semialdehyde  (cytosol)
   Genes: scaffold00003_82194_83342
   KEGG R03313; MetaNetX MNXR99896

4. (S)-4-Amino-5-oxopentanoate:NADP+ 5-oxidoreductase, EC 1.2.1.41
   NADPH + L-Glutamyl 1-phosphate => Phosphate + NADP + L-Glutamate1-semialdehyde  (cytosol)
   Genes: scaffold00003_82194_83342

5. L-Proline:NAD+ 5-oxidoreductase, EC 1.5.1.2
   2 H+ + NADH + 1-Pyrroline-5-carboxylate => NAD + L-Proline  (cytosol)
   Genes: scaffold00009_25119_24328
   KEGG R01248; MetaNetX MNXR102303

6. proline oxidase, EC 1.5.1.2
   L-Proline + Ubiquinone-8 => H+ + 1-Pyrroline-5-carboxylate + Ubiquinol-8  (cytosol)
   Genes: scaffold00009_25119_24328

7. L-Proline:NADP+ 5-oxidoreductase, EC 1.5.1.2
   2 H+ + NADPH + 1-Pyrroline-5-carboxylate => NADP + L-Proline  (cytosol)
   Genes: scaffold00009_25119_24328
   KEGG R01251; MetaNetX MNXR102302